Thiamine metabolism - Staphylococcus aureus subsp. aureus JKD6159 (CA-MRSA)
KEGG pathway suj00730
Organism: Staphylococcus aureus subsp. aureus JKD6159 (CA-MRSA) (Prokaryotes > Bacteria > Bacilli > Staphylococcus)
The steps and any description are KEGG's general ones. This genome's genes are matched to them by orthology.
Class: Metabolism > Metabolism of cofactors and vitamins

Thiamine salvage pathway, HMP/HET => TMP (module M00899, complete in this genome)
1) 5-(2-Hydroxyethyl)-4-methylthiazole => 4-Methyl-5-(2-phosphooxyethyl)thiazole. ATP + 5-(2-Hydroxyethyl)-4-methylthiazole <=> ADP + 4-Methyl-5-(2-phosphooxyethyl)thiazole (R04448, EC 2.7.1.50). Catalysed by hydroxyethylthiazole kinase: thiM (SAA6159_02006).
2) New starting compound: 4-Amino-5-hydroxymethyl-2-methylpyrimidine => 4-Amino-2-methyl-5-(phosphooxymethyl)pyrimidine. ATP + 4-Amino-5-hydroxymethyl-2-methylpyrimidine <=> ADP + 4-Amino-2-methyl-5-(phosphooxymethyl)pyrimidine (R03471, EC 2.7.1.49). Catalysed by hydroxymethylpyrimidine/phosphomethylpyrimidine kinase: thiD (SAA6159_02007).
3) 4-Amino-2-methyl-5-(phosphooxymethyl)pyrimidine => 4-Amino-5-hydroxymethyl-2-methylpyrimidine diphosphate. ATP + 4-Amino-2-methyl-5-(phosphooxymethyl)pyrimidine <=> ADP + 4-Amino-5-hydroxymethyl-2-methylpyrimidine diphosphate (R04509, EC 2.7.4.7). Catalysed by hydroxymethylpyrimidine/phosphomethylpyrimidine kinase: thiD.
4) 4-Amino-5-hydroxymethyl-2-methylpyrimidine diphosphate + 4-Methyl-5-(2-phosphooxyethyl)thiazole => Thiamin monophosphate. 4-Amino-5-hydroxymethyl-2-methylpyrimidine diphosphate + 4-Methyl-5-(2-phosphooxyethyl)thiazole <=> Diphosphate + Thiamin monophosphate (R03223, EC 2.5.1.3). Catalysed by thiamine-phosphate pyrophosphorylase: thiE (SAA6159_02005).

Further reactions
  Adenylyl-[sulfur-carrier protein] => Thiocarboxy-[sulfur-carrier protein]. [Enzyme]-S-sulfanylcysteine + Adenylyl-[sulfur-carrier protein] + Reduced acceptor <=> AMP + Thiocarboxy-[sulfur-carrier protein] + [Enzyme]-cysteine + Acceptor (R07461, EC 2.8.1.4). Catalysed by tRNA uracil 4-sulfurtransferase: thiI (SAA6159_01639).
  4-Amino-5-hydroxymethyl-2-methylpyrimidine diphosphate + 2-(2-Carboxy-4-methylthiazol-5-yl)ethyl phosphate => Thiamin monophosphate. 4-Amino-5-hydroxymethyl-2-methylpyrimidine diphosphate + 2-(2-Carboxy-4-methylthiazol-5-yl)ethyl phosphate <=> Thiamin monophosphate + Diphosphate + CO2 (R10712, EC 2.5.1.3). Catalysed by thiamine-phosphate pyrophosphorylase: thiE.
  Thiamin monophosphate => Thiamine. Thiamin monophosphate + H2O <=> Thiamine + Orthophosphate (R02135, EC 3.1.3.1, 3.1.3.100). Catalysed by alkaline phosphatase: SAA6159_02523; ribosome biogenesis GTPase / thiamine phosphate phosphatase: rsgA (SAA6159_01074).
  Thiamine => Thiamin diphosphate. ATP + Thiamine <=> AMP + Thiamin diphosphate (R00619, EC 2.7.6.2). Catalysed by thiamine pyrophosphokinase: SAA6159_01076.
  Thiamin diphosphate => Thiamin monophosphate. Thiamin diphosphate + H2O <=> Thiamin monophosphate + Orthophosphate (R00615, EC 3.6.1.-). Catalysed by ribosome biogenesis GTPase / thiamine phosphate phosphatase: rsgA.
  Thiamin diphosphate => Thiamin triphosphate. Thiamin diphosphate + ADP <=> Thiamin triphosphate + AMP (R11319, EC 2.7.4.3). Catalysed by adenylate kinase: SAA6159_02136.
  Thiamine => 4-Amino-5-hydroxymethyl-2-methylpyrimidine + 5-(2-Hydroxyethyl)-4-methylthiazole. Thiamine + H2O <=> 4-Amino-5-hydroxymethyl-2-methylpyrimidine + 5-(2-Hydroxyethyl)-4-methylthiazole + H+ (R02133, EC 3.5.99.2). Catalysed by thiaminase (transcriptional activator TenA): tenA (SAA6159_02008).
  4-Amino-5-aminomethyl-2-methylpyrimidine => 4-Amino-5-hydroxymethyl-2-methylpyrimidine. 4-Amino-5-aminomethyl-2-methylpyrimidine + H2O <=> 4-Amino-5-hydroxymethyl-2-methylpyrimidine + Ammonia (R09993, EC 3.5.99.2). Catalysed by thiaminase (transcriptional activator TenA): tenA.
  [Enzyme]-cysteine + L-Cysteine => [Enzyme]-S-sulfanylcysteine. [Enzyme]-cysteine + L-Cysteine <=> [Enzyme]-S-sulfanylcysteine + L-Alanine (R07460, EC 2.8.1.7). Catalysed by cysteine desulfurase: SAA6159_01555, SAA6159_01640.

Modules complete in this genome
  Thiamine salvage pathway, HMP/HET => TMP (M00899)
